AGORA2 Bifidobacterium coryneforme DSM 20216, a genome-scale metabolic model of Bifidobacterium coryneforme DSM 20216: subsystems with one or two reactions

- D-arabino-6-Phospho-hex-3-ulose ⇌ D-Fructose 6-phosphate in the cytosol. 6-phospho-3-hexuloisomerase (EC 5.3.1.27), encoded by g.244860.CDS.783.
Subsystem: Methane metabolism

- 4-Aminobutanal + Water + Nicotinamide adenine dinucleotide → 4-Aminobutanoate + 2 proton + Nicotinamide adenine dinucleotide - reduced in the cytosol. Aminobutyraldehyde Dehydrogenase (EC 1.2.1.-, 1.2.1.19, 1.2.1.3), encoded by g.244860.CDS.1218.
Subsystem: Beta-alanine metabolism

- L-cysteinylglycine + Water → L-cysteine + Glycine in the cytosol. Alanyl Aminopeptidase (Cys-Gly) (EC 3.4.11.1, 3.4.11.2, 3.4.11.23, 3.4.13.-, 3.4.13.18), encoded by g.244860.CDS.1190 or g.244860.CDS.364.
- L-cysteinylglycine + L-glutamate → Reduced glutathione + Water in the cytosol. Gamma-glutamyltransferase (EC 2.3.2.2), no gene assigned.
Subsystem: Glutathione metabolism

- R R 2 3 Butanediol + Nicotinamide adenine dinucleotide ⇌ (R)-Acetoin + proton + Nicotinamide adenine dinucleotide - reduced in the cytosol. R R butanediol dehydrogenase (EC 1.1.1.4), encoded by g.244860.CDS.1371.
- Water + Nicotinamide adenine dinucleotide + Succinic semialdehyde ⇌ 2 proton + Nicotinamide adenine dinucleotide - reduced + Succinate in the cytosol. succinate-semialdehyde dehydrogenase (NAD), reversible (EC 1.2.1.16, 1.2.1.24), encoded by g.244860.CDS.869.
Subsystem: Butanoate metabolism

- 2-Carboxy-2,5-dihydro-5-oxofuran-2-acetate + proton → 5-Oxo-4,5-dihydrofuran-2-acetate + Carbon dioxide in the cytosol. 4-carboxymuconolactone decarboxylase (EC 4.1.1.44), encoded by g.244860.CDS.1356.
Subsystem: Benzoate degradation

- Coproporphyrinogen III + 2 proton + O2 → 2 Carbon dioxide + 2 Water + Protoporphyrinogen IX in the cytosol. Coproporphyrinogen Oxidase (O2 Required) (EC 1.3.3.3), encoded by g.244860.CDS.769.
Subsystem: Heme synthesis

- dTTP + D-Glucose 1-phosphate + proton → dTDP-glucose(2-) + Diphosphate in the cytosol. Glucose-1-Phosphate Thymidylyltransferase (EC 2.7.7.24), encoded by g.244860.CDS.524.
- dTDP-glucose(2-) → dTDP-4-dehydro-6-deoxy-alpha-D-glucose(2-) + Water in the cytosol. DTDPglucose 4, 6-Dehydratase (EC 4.2.1.46), encoded by g.244860.CDS.315.
Subsystem: Nucleotide sugar metabolism

- D-Galactarate → 5-Dehydro-4-deoxy-D-glucarate + Water in the cytosol. galactarate dehydratase (EC 4.2.1.42), encoded by g.244860.CDS.315.
Subsystem: Ascorbate and aldarate metabolism

- ATP + L-glutamate + tRNA (Glu) → AMP + L-Glutamyl-tRNA(Glu) + Diphosphate in the cytosol. Glutamyl-tRNA synthetase (EC 6.1.1.17), encoded by g.244860.CDS.899.
Subsystem: tRNA Charging

- Carbon dioxide + Water ⇌ proton + Bicarbonate in the cytosol. Carboxylic Acid Dissociation (EC 4.2.1.1), encoded by g.244860.CDS.431.
Subsystem: Miscellaneous

- CTP + 3-Deoxy-D-manno-2-octulosonate → CMP-3-deoxy-D-manno-octulosonate + Diphosphate in the cytosol. 3-deoxy-manno-octulosonate cytidylyltransferase (EC 2.7.7.38), encoded by g.244860.CDS.503.
- dTDP-4-dehydro-6-deoxy-L-mannose(2-) + proton + Nicotinamide adenine dinucleotide phosphate - reduced ⇌ dTDP-L-rhamnose + Nicotinamide adenine dinucleotide phosphate in the cytosol. dTDP-4-dehydrorhamnose reductase, reversible (EC 1.1.1.133), encoded by g.244860.CDS.633 or g.244860.CDS.633.
Subsystem: Lipopolysaccharide biosynthesis

- acyl carrier protein + Malonyl-CoA ⇌ Coenzyme A + Malonyl-[acyl-carrier protein] in the cytosol. Malonyl Coenzyme A-Acp Transacylase (EC 2.3.1.85), no gene assigned.
Subsystem: Fatty acid oxidation

- ATP + (R)-mevalonate → (R)-5-phosphonatomevalonate(3-) + ADP + proton in the cytosol. Mevalonate Kinase (ATP) Cytosol, encoded by g.244860.CDS.727.
Subsystem: Squalene and cholesterol synthesis

- GT1b + Water → N-acetylneuraminate + GD1b in the cytosol. Sialidase, Cytosol (Neu2), encoded by g.244860.CDS.333 or g.244860.CDS.427 or g.244860.CDS.417 or g.244860.CDS.326.
Subsystem: O-glycan degradation

- Water + Diphosphate → proton + 2 hydrogenphosphate in the cytosol. Inorganic Diphosphatase (EC 3.6.1.1), encoded by g.244860.CDS.1241.
Subsystem: Oxidative phosphorylation

- Nicotinamide adenine dinucleotide + All-trans-Retinol ⇌ proton + Nicotinamide adenine dinucleotide - reduced + All-trans-Retinal in the cytosol. Retinol Dehydrogenase (All-Trans) (EC 1.1.1.1, 1.1.1.105), encoded by g.244860.CDS.1255 or g.244860.CDS.345.
Subsystem: Vitamin A metabolism

- ATP + Lipoate ⇌ lipoyl-AMP(1-) + Diphosphate in the cytosol. RE1944 (EC 2.3.1.65), encoded by g.244860.CDS.684.
Subsystem: Lipoate metabolism

- 2 proton + 2 superoxide → Hydrogen peroxide + O2 in the cytosol. Superoxide Dismutase (EC 1.15.1.1), encoded by g.244860.CDS.908.
- Hydrogen peroxide + Reduced thioredoxin → 2 Water + Oxidized thioredoxin in the cytosol. hydrogen peroxide reductase (thioredoxin) (EC 1.11.1.7), encoded by g.244860.CDS.798.
Subsystem: ROS detoxification

- ATP + Thiamin → AMP + proton + Thiamine diphosphate in the cytosol. Thiamin Pyrophosphokinase (Ec 2.7.6.2), encoded by g.244860.CDS.421.
Subsystem: Thiamine metabolism

- Water + Peptide-L-methionine + Oxidized thioredoxin ⇌ Peptide-L-methionine (R)-S-oxide + Reduced thioredoxin in the cytosol. Peptide-methionine thioredoxin-disulfide S-oxidoreductase, encoded by g.244860.CDS.945.
Subsystem: Others

- proton + Nicotinamide adenine dinucleotide phosphate - reduced + Oxidized thioredoxin ⇌ Nicotinamide adenine dinucleotide phosphate + Reduced thioredoxin in the cytosol. Thioredoxin reductase (EC 1.8.1.9), encoded by g.244860.CDS.1026.
Subsystem: Sulfur metabolism

- Nicotinamide adenine dinucleotide + 5beta-cholestane-3alpha,7alpha,26-triol ⇌ proton + Nicotinamide adenine dinucleotide - reduced + 3alpha,7alpha-dihydroxy-5beta-cholestan-26-al in the cytosol. Alcohol Dehydrogenase Bile Acid Biosynthesis, encoded by g.244860.CDS.345 or g.244860.CDS.1255.
Subsystem: Bile acid synthesis